One subsystem of 818.23 (emmamglass/PATHGENN), a genome-scale metabolic model of Bacteroides thetaiotaomicron: 5 reactions and 4 genes.
The model file names no subsystems; reactions are grouped by the subsystem or pathway that their identifiers have in BiGG, VMH, KEGG or MetaCyc, so a group may be only a fragment of its pathway.
Gene identifiers with a prefix, such as bth:BT_3693, appear to be sequence matches in KEGG and can belong to other species.

reaction | equation | compartment | EC | gene rule | PMID
Acetate Kinase (Ec:2.7.2.1) | ATP + Acetate <-> Acetylphosphate + ADP | cytosol | 2.7.2.1, 2.7.2.15 | bth:BT_3693 | -
Acetyl-Coa:Phosphate Acetyltransferase | Phosphate + Acetyl-CoA <-> CoA + Acetylphosphate | cytosol | 2.3.1.8 | bth:BT_3692 | -
3-Sulfino-L-alanine carboxy-lyase | H+ + 3-Sulfinoalanine -> Hypotaurine + CO2 | cytosol | 4.1.1.15, 4.1.1.29 | bth:BT_2570 | -
3-Sulfo-L-Alanine Carboxy-Lyase (Taurine-Forming) | H+ + L-Cysteate -> CO2 + Taurine | cytosol | 4.1.1.-, 4.1.1.15, 4.1.1.29 | bth:BT_2570 | -
(5-L-Glutamyl)-Peptide:Taurine 5-Glutamyltransferase | Taurine + (5-L-Glutamyl)-peptide <-> 5-Glutamyl-taurine + Peptide | cytosol | 2.3.2.2 | hpaz:K756_11830 | -

Subsystem: Taurine and hypotaurine metabolism